Peptide metabolism in Staphylococcus epidermidis VCU109
Subsystem of AGORA2 Staphylococcus epidermidis VCU109, a genome-scale metabolic model of Staphylococcus epidermidis VCU109, version 2.01. It holds 18 reactions and 4 genes.

1. Hydrolysis of L-alanyl-L-aspartate (ALAASP1c), EC 3.4.11.23
   L-alanyl-L-aspartate + H2O <-> L-alanine + L-aspartate  (cytosol)
   Genes: (WP_001830397.1 or SEVCU107_RS09915) or SEVCU107_RS06610 or SEVCU107_RS05420

2. Hydrolysis of L-alanyl-L-glutamine (ALAGLN1c), EC 3.4.11.23
   L-alanyl-L-glutamine + H2O <-> L-alanine + L-glutamine  (cytosol)
   Genes: (SEVCU107_RS09915 or WP_001830397.1) or SEVCU107_RS06610 or SEVCU107_RS05420

3. Hydrolysis of L-alanyl-L-glutamate (ALAGLU1c), EC 3.4.11.23
   L-alanyl-L-glutamate + H2O <-> L-alanine + L-glutamate  (cytosol)
   Genes: (SEVCU107_RS09915 or WP_001830397.1) or SEVCU107_RS06610 or SEVCU107_RS05420

4. Hydrolysis of L-alanylglycine (ALAGLY1c), EC 3.4.11.23
   L-alanylglycine + H2O <-> L-alanine + Glycine  (cytosol)
   Genes: (WP_001830397.1 or SEVCU107_RS09915) or SEVCU107_RS06610 or SEVCU107_RS05420

5. Hydrolysis of L-alanyl-L-histidine (ALAHIS1c), EC 3.4.11.23
   L-alanyl-L-histidine + H2O <-> L-alanine + L-histidine  (cytosol)
   Genes: (WP_001830397.1 or SEVCU107_RS09915) or SEVCU107_RS06610 or SEVCU107_RS05420

6. Hydrolysis of L-alanyl-L-leucine (ALALEU1c), EC 3.4.11.23
   L-alanyl-L-leucine + H2O <-> L-alanine + L-leucine  (cytosol)
   Genes: (WP_001830397.1 or SEVCU107_RS09915) or SEVCU107_RS06610 or SEVCU107_RS05420

7. Hydrolysis of L-alanyl-L-threonine (ALATHR1c), EC 3.4.11.23
   L-alanyl-L-threonine + H2O <-> L-alanine + L-threonine  (cytosol)
   Genes: (WP_001830397.1 or SEVCU107_RS09915) or SEVCU107_RS06610 or SEVCU107_RS05420

8. Hydrolysis of L-methionyl-L-alanine (METALA1c), EC 3.4.11.23
   H2O + L-methionyl-L-alanine <-> L-alanine + L-methionine  (cytosol)
   Genes: (WP_001830397.1 or SEVCU107_RS09915) or SEVCU107_RS06610 or SEVCU107_RS05420

9. Hydrolysis of Glycyl-L-methionine (GLYMET1c), EC 3.4.11.23
   Glycyl-L-methionine + H2O <-> Glycine + L-methionine  (cytosol)
   Genes: (WP_001830397.1 or SEVCU107_RS09915) or SEVCU107_RS06610 or SEVCU107_RS05420

10. Hydrolysis of Glycyl-L-asparagine (GLYASN1c), EC 3.4.11.23
   Glycyl-L-asparagine + H2O <-> L-asparagine + Glycine  (cytosol)
   Genes: (WP_001830397.1 or SEVCU107_RS09915) or SEVCU107_RS06610 or SEVCU107_RS05420

11. Hydrolysis of Glycyl-L-aspartate (GLYASP1c), EC 3.4.11.23
   Glycyl-L-aspartate + H2O <-> L-aspartate + Glycine  (cytosol)
   Genes: (WP_001830397.1 or SEVCU107_RS09915) or SEVCU107_RS06610 or SEVCU107_RS05420

12. Hydrolysis of Glycyl-L-glutamine (GLYGLN1c), EC 3.4.11.23
   Glycyl-L-glutamine + H2O <-> L-glutamine + Glycine  (cytosol)
   Genes: (WP_001830397.1 or SEVCU107_RS09915) or SEVCU107_RS06610 or SEVCU107_RS05420

13. Hydrolysis of Glycyl-L-glutamate (GLYGLU1c), EC 3.4.11.23
   Glycyl-L-glutamate + H2O <-> L-glutamate + Glycine  (cytosol)
   Genes: (SEVCU107_RS09915 or WP_001830397.1) or SEVCU107_RS06610 or SEVCU107_RS05420

14. Hydrolysis of Glycylleucine (GLYLEUHYDROc), EC 3.4.11.2
   Glycylleucine + H2O <-> Glycine + L-leucine  (cytosol)
   Genes: (WP_001830397.1 or SEVCU107_RS09915) or SEVCU107_RS06610 or SEVCU107_RS05420

15. Hydrolysis of Glycylphenylalanine (GLYPHEHYc), EC 3.4.11.2
   Glycylphenylalanine + H2O <-> Glycine + L-phenylalanine  (cytosol)
   Genes: (SEVCU107_RS09915 or WP_001830397.1) or SEVCU107_RS06610 or SEVCU107_RS05420

16. Hydrolysis of Prolylglycine (GLYPROPRO1c), EC 3.4.13.18
   Glycylproline + H2O <-> Glycine + L-proline  (cytosol)
   Genes: (SEVCU107_RS09915 or WP_001830397.1) or SEVCU107_RS06610 or SEVCU107_RS05420

17. Hydrolysis of Glycyl-L-tyrosine (GLYTYR1c), EC 3.4.11.23
   Glycyl-L-tyrosine + H2O <-> Glycine + L-tyrosine  (cytosol)
   Genes: (WP_001830397.1 or SEVCU107_RS09915) or SEVCU107_RS06610 or SEVCU107_RS05420

18. Gly-Cys aminopeptidase (AMPTASEGC)
   Gly-Cys + H2O -> L-cysteine + Glycine  (cytosol)
   Genes: (WP_001830397.1 or SEVCU107_RS09915) or SEVCU107_RS06610 or SEVCU107_RS05420

Genes: WP_001830397.1, SEVCU107_RS09915, SEVCU107_RS06610, SEVCU107_RS05420